SRR9220487.asm1 (Gibbons-Lab/2021_microbiome_course_data): Channel-type facilitator
Organism: an organism or community that the file does not name
3 reactions and 10 genes.
The model file names no subsystems; reactions are grouped by the subsystem or pathway that their identifiers have in BiGG, VMH, KEGG or MetaCyc, so a group may be only a fragment of its pathway.

reaction | equation | compartment | EC | gene rule | PMID
Potassium transport out via proton antiport | H+ [extracellular space] + Potassium [cytosol] => H+ [cytosol] + Potassium [extracellular space] | several | - | k141_45_107 | -
Nitrite transport, extracellular | Nitrite [cytosol] <=> Nitrite [extracellular space] | several | - | k141_152_48 or k141_23_5 or k141_24_70 or k141_53_116 or k141_99_30 | -
Cation Diffusion Facilitator (Cdf) Tcdb:2.A.4.2.3 | Zinc [extracellular space] => Zinc [cytosol] | several | - | k141_155_12 or k141_33_74 or k141_74_66 or k141_94_47 | -